bin38.mdl (vicru93/Community-scale-metabolic-modelling-in-AD), a genome-scale metabolic model of an organism or community that the file does not name: subsystems with one or two reactions
The model file names no subsystems; reactions are grouped by the subsystem or pathway that their identifiers have in BiGG, VMH, KEGG or MetaCyc, so a group may be only a fragment of its pathway.

Biosynthesis of siderophore group nonribosomal peptides
- H2O + Isochorismate -> Pyruvate + 2,3-Dihydroxy-2,3-dihydrobenzoate in the cytosol. Isochorismate pyruvate-hydrolase (EC 3.3.2.1), encoded by bin38.fa_assembly.RAST.CDS.2829 and bin38.fa_assembly.RAST.CDS.2829_mRNA.

Amino Acid Metabolism
- H2O + gly-asp-L <-> Glycine + L-Aspartate in the cytosol. aminopeptidase (EC 3.4.13.18), encoded by (bin38.fa_assembly.RAST.CDS.1701 and bin38.fa_assembly.RAST.CDS.1701_mRNA) or (bin38.fa_assembly.RAST.CDS.228 and bin38.fa_assembly.RAST.CDS.228_mRNA) or bin38.fa_assembly.RAST.CDS.1579 or bin38.fa_assembly.RAST.CDS.1579.
- H2O + gly-glu-L <-> L-Glutamate + Glycine in the cytosol. methionyl aminopeptidase, encoded by (bin38.fa_assembly.RAST.CDS.1701 and bin38.fa_assembly.RAST.CDS.1701_mRNA) or (bin38.fa_assembly.RAST.CDS.228 and bin38.fa_assembly.RAST.CDS.228_mRNA) or bin38.fa_assembly.RAST.CDS.1579 or bin38.fa_assembly.RAST.CDS.1579.

Methane metabolism
- ATP + D-fructose-6-phosphate -> ADP + H+ + D-fructose-1,6-bisphosphate in the cytosol. ATP:D-fructose-6-phosphate 1-phosphotransferase (EC 2.7.1.11), encoded by bin38.fa_assembly.RAST.CDS.492 and bin38.fa_assembly.RAST.CDS.492_mRNA.
- D-fructose-1,6-bisphosphate -> Glycerone-phosphate + Glyceraldehyde3-phosphate in the cytosol. D-fructose-1,6-bisphosphate D-glyceraldehyde-3-phosphate-lyase (glycerone-phosphate-forming) (EC 4.1.2.13), no gene assigned.

(aminomethyl)phosphonate degradation
- H2O + PPi -> 2 Phosphate + H+ in the cytosol. diphosphate phosphohydrolase (EC 3.6.1.1), encoded by bin38.fa_assembly.RAST.CDS.2041 and bin38.fa_assembly.RAST.CDS.2044_mRNA and bin38.fa_assembly.RAST.CDS.2044 and bin38.fa_assembly.RAST.CDS.2041_mRNA.

Cysteine Metabolism
- H2S2O3 + O-Acetyl-L-serine + trdrd -> Acetate + H+ + Sulfite + L-Cysteine + trdox in the cytosol. O3-acetyl-L-serine:thiosulfate 2-amino-2-carboxyethyltransferase (reducing, L-cysteine-forming) (EC 2.5.1.49, 2.5.1.47), encoded by bin38.fa_assembly.RAST.CDS.111 and bin38.fa_assembly.RAST.CDS.111_mRNA.
- H2O + Adenosine 3-5-bisphosphate -> Phosphate + AMP in the cytosol. Adenosine 3',5'-bisphosphate 3'-phosphohydrolase (EC 3.1.3.7), no gene assigned.

Phenylalanine metabolism
- NAD + CoA + Acetaldehyde <-> NADH + Acetyl-CoA + H+ in the cytosol. acetaldehyde:NAD+ oxidoreductase (CoA-acetylating) (EC 1.2.1.10), encoded by (bin38.fa_assembly.RAST.CDS.826 and bin38.fa_assembly.RAST.CDS.1778) or (bin38.fa_assembly.RAST.CDS.1184_mRNA and bin38.fa_assembly.RAST.CDS.826 and bin38.fa_assembly.RAST.CDS.1184 and bin38.fa_assembly.RAST.CDS.1778).
- 2-Oxoglutarate + L-Phenylalanine <-> L-Glutamate + Phenylpyruvate in the cytosol. L-Phenylalanine:2-oxoglutarate aminotransferase (EC 2.6.1.5, 2.6.1.58, 2.6.1.9, 2.6.1.57, 2.6.1.1), encoded by (bin38.fa_assembly.RAST.CDS.596 and bin38.fa_assembly.RAST.CDS.3262_mRNA and bin38.fa_assembly.RAST.CDS.2794 and bin38.fa_assembly.RAST.CDS.596_mRNA and bin38.fa_assembly.RAST.CDS.3262) or bin38.fa_assembly.RAST.CDS.2794 or (bin38.fa_assembly.RAST.CDS.2023 and bin38.fa_assembly.RAST.CDS.2023_mRNA).

Selenoamino acid metabolism
- H2O + ATP + Selenomethionine -> Phosphate + PPi + H+ + Se-Adenosylselenomethionine in the cytosol. ATP:L-selenomethione S-adenosyltransferase (EC 2.5.1.6), encoded by bin38.fa_assembly.RAST.CDS.2827 and bin38.fa_assembly.RAST.CDS.2827_mRNA and bin38.fa_assembly.RAST.CDS.159_mRNA and bin38.fa_assembly.RAST.CDS.159.

poly(ribitol phosphate) wall teichoic acid biosynthesis I (B. subtilis)
- UDP-N-acetyl-D-mannosamine + Undecaprenyl diphospho N-acetyl-glucosamine <-> UDP + N-Acetyl-beta-D-mannosaminyl-1,4-N-acetyl-D- glucosaminyldiphosphoundecaprenol in the cytosol. UDP-N-acetyl-D-mannosamine:N-acetyl-beta-D-glucosaminyldiphosphoundecaprenol beta-1,4-N-acetylmannosaminyltransferase (EC 2.4.1.187), encoded by bin38.fa_assembly.RAST.CDS.3015_mRNA and bin38.fa_assembly.RAST.CDS.3015 and bin38.fa_assembly.RAST.CDS.680 and bin38.fa_assembly.RAST.CDS.680_mRNA.

Steroid hormone biosynthesis
- H2O + Estrone 3-sulfate <-> Sulfate + H+ + Estrone in the cytosol. Estrone 3-sulfate sulfohydrolase (EC 3.1.6.2, 3.1.6.1), encoded by bin38.fa_assembly.RAST.CDS.2742_mRNA and bin38.fa_assembly.RAST.CDS.2742.

L-lysine biosynthesis I
- Pyruvate + L-Aspartate4-semialdehyde -> 2 H2O + H+ + Dihydrodipicolinate in the cytosol. L-Aspartate-4-semialdehyde hydro-lyase (adding pyruvate and cyclizing) (EC 4.2.1.52), encoded by bin38.fa_assembly.RAST.CDS.1520 and bin38.fa_assembly.RAST.CDS.1520_mRNA.

Teichoic acid biosynthesis
- Isopentenyldiphosphate + all-trans-Hexaprenyl diphosphate -> PPi + H+ + all-trans-Heptaprenyl diphosphate in the cytosol. trans-hexaprenyltranstransferase (EC 2.5.1.-, 2.5.1.30), encoded by bin38.fa_assembly.RAST.CDS.3098_mRNA and bin38.fa_assembly.RAST.CDS.3098.

Riboflavin metabolism
- ATP + Riboflavin <-> ADP + FMN + H+ in the cytosol. ATP:riboflavin 5'-phosphotransferase (EC 2.7.1.26), encoded by bin38.fa_assembly.RAST.CDS.980.
- ATP + FMN -> PPi + FAD in the cytosol. ATP:FMN adenylyltransferase (EC 2.7.7.2), encoded by bin38.fa_assembly.RAST.CDS.980.

Peptidoglycan Metabolism
- ATP + NH3 + Undecaprenyl-diphospho-N-acetylmuramoyl-(N-acetylglucosamine)-L-alanyl-D-glutamyl-L-lysyl-D-alanyl-D-alanine -> ADP + Phosphate + H+ + Undecaprenyl-diphospho-N-acetylmuramoyl-(N-acetylglucosamine)-L-alanyl-D-glutaminyl-L-lysyl-D-alanyl-D-alanine in the cytosol. Undecaprenyl-diphospho-N-acetylmuramoyl-(N-acetylglucosamine)- (EC 6.3.1.2), encoded by bin38.fa_assembly.RAST.CDS.1145_mRNA and bin38.fa_assembly.RAST.CDS.581 and bin38.fa_assembly.RAST.CDS.581_mRNA and bin38.fa_assembly.RAST.CDS.1145.

Lipoic acid metabolism
- ATP + Lipoate -> PPi + Lipoyl-AMP in the cytosol. ATP:lipoate adenylyltransferase (EC 2.7.7.63), encoded by bin38.fa_assembly.RAST.CDS.2512 and bin38.fa_assembly.RAST.CDS.2512_mRNA.
- ATP + (R)-Lipoic acid -> PPi + Lipoyl-AMP in the cytosol. ATP:lipoate adenylyltransferase (EC 2.7.7.63), encoded by bin38.fa_assembly.RAST.CDS.2512 and bin38.fa_assembly.RAST.CDS.2512_mRNA.

Murein Biosynthesis
- H2O + two linked disacharide pentapeptide and tetrapeptide murein units (uncrosslinked, middle of chain) <-> D-Alanine + two linked disacharide tetrapeptide murein units (uncrosslinked, middle of chain) in the cytosol. murein D,D-carboxypeptidase (murein5p4p) (periplasm) (EC 3.4.16.4), encoded by bin38.fa_assembly.RAST.CDS.795_mRNA and bin38.fa_assembly.RAST.CDS.1900 and bin38.fa_assembly.RAST.CDS.1615 and bin38.fa_assembly.RAST.CDS.627 and bin38.fa_assembly.RAST.CDS.670_mRNA and bin38.fa_assembly.RAST.CDS.1900_mRNA and bin38.fa_assembly.RAST.CDS.795 and bin38.fa_assembly.RAST.CDS.1121 and bin38.fa_assembly.RAST.CDS.1615_mRNA and bin38.fa_assembly.RAST.CDS.1121_mRNA and bin38.fa_assembly.RAST.CDS.627_mRNA and bin38.fa_assembly.RAST.CDS.670.
- H2O + two disacharide linked murein units, pentapeptide crosslinked tetrapeptide (A2pm->D-ala) (middle of chain) <-> D-Alanine + two disacharide linked murein units, tetrapeptide corsslinked tetrapeptide (A2pm->D-ala) (middle of chain) in the cytosol. murein D,D-carboxypeptidase (murein5px4p) (periplasm) (EC 3.4.16.4), encoded by bin38.fa_assembly.RAST.CDS.795_mRNA and bin38.fa_assembly.RAST.CDS.1900 and bin38.fa_assembly.RAST.CDS.1615 and bin38.fa_assembly.RAST.CDS.627 and bin38.fa_assembly.RAST.CDS.670_mRNA and bin38.fa_assembly.RAST.CDS.1900_mRNA and bin38.fa_assembly.RAST.CDS.795 and bin38.fa_assembly.RAST.CDS.1121 and bin38.fa_assembly.RAST.CDS.1615_mRNA and bin38.fa_assembly.RAST.CDS.1121_mRNA and bin38.fa_assembly.RAST.CDS.627_mRNA and bin38.fa_assembly.RAST.CDS.670.

superoxide radicals degradation
- O2 + H2O2 -> 2 H+ + 2 O2- in the cytosol. Superoxide:superoxide oxidoreductase (EC 1.15.1.1), encoded by bin38.fa_assembly.RAST.CDS.2605 and bin38.fa_assembly.RAST.CDS.2605_mRNA.

rubber biosynthesis
- Isopentenyldiphosphate + Farnesyldiphosphate -> PPi + H+ + trans,trans,cis-Geranylgeranyl diphosphate in the cytosol. Farnesyl diphosphate:Isopentenyl diphosphate farnesyl cistransferase (EC 2.5.1.-), encoded by bin38.fa_assembly.RAST.CDS.919 and bin38.fa_assembly.RAST.CDS.919_mRNA.

Lipids
- NADH + H+ + (2E)-Hexadecenoyl-CoA -> NAD + Palmitoyl-CoA in the cytosol. acyl-CoA dehydrogenase (hexadecanoyl-CoA), encoded by bin38.fa_assembly.RAST.CDS.1374 and bin38.fa_assembly.RAST.CDS.1374_mRNA.

Fatty acid activation
- ATP + CoA + hexadecenoate -> PPi + AMP + Hexadecenoyl-CoA in the cytosol. fatty-acid--CoA ligase (hexadecenoate), peroxisomal, encoded by bin38.fa_assembly.RAST.CDS.724 and bin38.fa_assembly.RAST.CDS.1815_mRNA and bin38.fa_assembly.RAST.CDS.1815 and bin38.fa_assembly.RAST.CDS.2505_mRNA and bin38.fa_assembly.RAST.CDS.2176_mRNA and bin38.fa_assembly.RAST.CDS.2176 and bin38.fa_assembly.RAST.CDS.724_mRNA and bin38.fa_assembly.RAST.CDS.2505.
- ATP + CoA + octadecenoate -> PPi + AMP + Octadecenoyl-CoA in the cytosol. fatty-acid--CoA ligase (octadecenoate), encoded by bin38.fa_assembly.RAST.CDS.724 and bin38.fa_assembly.RAST.CDS.1815_mRNA and bin38.fa_assembly.RAST.CDS.1815 and bin38.fa_assembly.RAST.CDS.2505_mRNA and bin38.fa_assembly.RAST.CDS.2176_mRNA and bin38.fa_assembly.RAST.CDS.2176 and bin38.fa_assembly.RAST.CDS.724_mRNA and bin38.fa_assembly.RAST.CDS.2505.

Glutathione metabolism
- H2O + GSH -> L-Glutamate + Cys-Gly in the cytosol. glutathione gamma-glutamylaminopeptidase (EC 3.4.19.13, 2.3.2.2), no gene assigned.
- H2O + Cys-Gly <-> Glycine + L-Cysteine in the cytosol. L-cysteinylglycine dipeptidase (EC 3.4.11.23, 3.4.13.18, 3.4.11.2, 3.4.13.-, 3.4.11.1), encoded by bin38.fa_assembly.RAST.CDS.28 and bin38.fa_assembly.RAST.CDS.28_mRNA.

Folate biosynthesis
- 3 H2O + 7,8-Dihydroneopterin 3'-triphosphate -> 3 Phosphate + 3 H+ + Dihydroneopterin in the cytosol. 2-Amino-4-hydroxy-6-(erythro-1,2,3-trihydroxypropyl) dihydropteridine triphosphate phosphohydrolase (alkaline optimum) (EC 3.1.3.1), encoded by bin38.fa_assembly.RAST.CDS.3401 and bin38.fa_assembly.RAST.CDS.3401_mRNA and bin38.fa_assembly.RAST.CDS.2463_mRNA and bin38.fa_assembly.RAST.CDS.2463.

adenosylcobalamin biosynthesis II (aerobic)
- S-Adenosyl-L-methionine + UroporphyrinogenIII <-> S-Adenosyl-homocysteine + H+ + Precorrin 1 in the cytosol. S-adenosyl-L-methionine:uroporphyrinogen-III C-methyltransferase (EC 2.1.1.107), encoded by bin38.fa_assembly.RAST.CDS.655.
- S-Adenosyl-L-methionine + Precorrin 1 <-> S-Adenosyl-homocysteine + Precorrin 2 in the cytosol. S-adenosyl-L-methionine:precorrin-1 C-methyltransferase (EC 2.1.1.107), encoded by bin38.fa_assembly.RAST.CDS.655.

Citric Acid Cycle
- Citrate -> Acetate + Oxaloacetate in the cytosol. citrate oxaloacetate-lyase (forming acetate from the pro-S carboxymethyl group of citrate) (EC 4.1.3.6), encoded by bin38.fa_assembly.RAST.CDS.1178_mRNA and bin38.fa_assembly.RAST.CDS.1178.

Butanoate metabolism
- ATP + CoA + Acetoacetate -> PPi + AMP + H+ + Acetoacetyl-CoA in the cytosol. Acetoacetate:CoA ligase (AMP-forming) (EC 6.2.1.16), encoded by bin38.fa_assembly.RAST.CDS.724 and bin38.fa_assembly.RAST.CDS.1815_mRNA and bin38.fa_assembly.RAST.CDS.1815 and bin38.fa_assembly.RAST.CDS.2505_mRNA and bin38.fa_assembly.RAST.CDS.2176_mRNA and bin38.fa_assembly.RAST.CDS.2176 and bin38.fa_assembly.RAST.CDS.724_mRNA and bin38.fa_assembly.RAST.CDS.2505.

aerobic respiration I (cytochrome c)
- NADH + H+ + Ubiquinone-8 -> NAD + Ubiquinol-8 in the cytosol. dihydronicotinamide adenine dinucleotide-coenzyme Q reductase (EC 1.6.5.2, 1.6.5.9, 1.6.5.3), encoded by bin38.fa_assembly.RAST.CDS.3099 and bin38.fa_assembly.RAST.CDS.837_mRNA and bin38.fa_assembly.RAST.CDS.837 and bin38.fa_assembly.RAST.CDS.3099_mRNA.

acetoin degradation
- NAD + CoA + ACTN <-> NADH + Acetyl-CoA + H+ + Acetaldehyde in the cytosol. acetyl-CoA:acetoin O-acetyltransferase (EC 2.3.1.190), encoded by bin38.fa_assembly.RAST.CDS.1588 and bin38.fa_assembly.RAST.CDS.1586 and bin38.fa_assembly.RAST.CDS.1586_mRNA and bin38.fa_assembly.RAST.CDS.1588_mRNA.

ophiobolin F biosynthesis
- Isopentenyldiphosphate + Geranylgeranyl diphosphate -> PPi + H+ + pendp in the cytosol. geranylgeranyl-diphosphate:isopentenyl-diphosphate transtransferase (EC 2.5.1.81), encoded by bin38.fa_assembly.RAST.CDS.3098_mRNA and bin38.fa_assembly.RAST.CDS.3098.

Sulfur metabolism
- 3-phosphoadenylylsulfate + trdrd -> Adenosine 3-5-bisphosphate + H+ + Sulfite + trdox in the cytosol. adenosine 3',5'-bisphosphate,sulfite:oxidized-thioredoxin oxidoreductase (3'-phosphoadenosine-5'-phosphosulfate -forming) (EC 1.8.4.8), encoded by bin38.fa_assembly.RAST.CDS.1758.
- H2O + Homocysteine -> NH3 + H+ + 2-Oxobutyrate + H2S in the cytosol. L-homocysteine hydrogen-sulfide-lyase (deaminating; 2-oxobutanoate-forming) (EC 4.4.1.2), no gene assigned.

enterobacterial common antigen biosynthesis
- UDP-N-acetylglucosamine + Undecaprenylphosphate <-> UMP + Undecaprenyl diphospho N-acetyl-glucosamine in the cytosol. UDP-N-acetyl-D-glucosamine:undecaprenyl-phosphate N-acetyl-D-glucosamine phosphotransferase (EC 2.7.8.33), encoded by (bin38.fa_assembly.RAST.CDS.1887_mRNA and bin38.fa_assembly.RAST.CDS.1887) or (bin38.fa_assembly.RAST.CDS.1843 and bin38.fa_assembly.RAST.CDS.1843_mRNA).

Glycerolipid metabolism
- ATP + Glycerol -> ADP + H+ + Glycerol-3-phosphate in the cytosol. ATP:glycerol 3-phosphotransferase (EC 2.7.1.30), encoded by bin38.fa_assembly.RAST.CDS.2354 and bin38.fa_assembly.RAST.CDS.2354_mRNA.
- NAD + Glycerol <-> NADH + H+ + D-Glyceraldehyde in the cytosol. Glycerol:NAD+ oxidoreductase (EC 1.1.1.1, 1.1.1.-, 1.1.1.72, 1.1.1.21), encoded by bin38.fa_assembly.RAST.CDS.1184_mRNA and bin38.fa_assembly.RAST.CDS.826 and bin38.fa_assembly.RAST.CDS.1184 and bin38.fa_assembly.RAST.CDS.1778.

pyruvate fermentation to hexanol (engineered)
- NADH + H+ + (2E)-Hexenoyl-CoA -> NAD + Hexanoyl-CoA in the cytosol. trans-2-hexenoyl-CoA  reductase (NAD+) (EC 1.3.1.44), encoded by bin38.fa_assembly.RAST.CDS.1374 and bin38.fa_assembly.RAST.CDS.1374_mRNA.

Carbon fixation in photosynthetic organisms
- D-fructose-6-phosphate + Glyceraldehyde3-phosphate <-> D-Xylulose5-phosphate + D-Erythrose4-phosphate in the cytosol. D-Fructose 6-phosphate:D-glyceraldehyde-3-phosphate glycolaldehyde transferase (EC 2.2.1.1), encoded by (bin38.fa_assembly.RAST.CDS.548 and bin38.fa_assembly.RAST.CDS.1239 and bin38.fa_assembly.RAST.CDS.548_mRNA and bin38.fa_assembly.RAST.CDS.1239_mRNA) or (bin38.fa_assembly.RAST.CDS.430_mRNA and bin38.fa_assembly.RAST.CDS.430) or (bin38.fa_assembly.RAST.CDS.439_mRNA and bin38.fa_assembly.RAST.CDS.439).

Thiamine metabolism
- Pyruvate + H+ + Glyceraldehyde3-phosphate -> CO2 + 1-deoxy-D-xylulose5-phosphate in the cytosol. 1-Deoxy-D-xylulose-5-phosphate pyruvate-lyase (carboxylating) (EC 2.2.1.7), encoded by bin38.fa_assembly.RAST.CDS.3392_mRNA and bin38.fa_assembly.RAST.CDS.3392.
- Thiamin + ATP -> AMP + TPP + H+ in the cytosol. ATP:thiamine diphosphotransferase (EC 2.7.6.2), no gene assigned.

Inositol phosphate metabolism
- 2-Inosose -> H2O + DKDI in the cytosol. 2,4,6/3,5-Pentahydroxycyclohexanone hydro-lyase (EC 4.2.1.44), encoded by bin38.fa_assembly.RAST.CDS.337 and bin38.fa_assembly.RAST.CDS.337_mRNA.

Streptomycin biosynthesis
- ATP + D-Glucose <-> ADP + H+ + D-glucose-6-phosphate in the cytosol. ATP:D-glucose 6-phosphotransferase (EC 2.7.1.1, 2.7.1.2), encoded by bin38.fa_assembly.RAST.CDS.2065_mRNA and bin38.fa_assembly.RAST.CDS.2065.

long-chain fatty acid activation
- ATP + CoA + ocdca -> PPi + AMP + H+ + strcoa in the cytosol. acyl-coenzyme A ligase (EC 6.2.1.3), encoded by bin38.fa_assembly.RAST.CDS.724 and bin38.fa_assembly.RAST.CDS.1815_mRNA and bin38.fa_assembly.RAST.CDS.1815 and bin38.fa_assembly.RAST.CDS.2505_mRNA and bin38.fa_assembly.RAST.CDS.2176_mRNA and bin38.fa_assembly.RAST.CDS.2176 and bin38.fa_assembly.RAST.CDS.724_mRNA and bin38.fa_assembly.RAST.CDS.2505.
- ATP + CoA + Myristic acid -> PPi + AMP + H+ + Myristoyl-CoA in the cytosol. acyl-coenzyme A ligase (EC 6.2.1.3), encoded by bin38.fa_assembly.RAST.CDS.724 and bin38.fa_assembly.RAST.CDS.1815_mRNA and bin38.fa_assembly.RAST.CDS.1815 and bin38.fa_assembly.RAST.CDS.2505_mRNA and bin38.fa_assembly.RAST.CDS.2176_mRNA and bin38.fa_assembly.RAST.CDS.2176 and bin38.fa_assembly.RAST.CDS.724_mRNA and bin38.fa_assembly.RAST.CDS.2505.

D-Alanine metabolism
- Pyruvate + D-Glutamate -> 2-Oxoglutarate + D-Alanine in the cytosol. D-Alanine:2-oxoglutarate aminotransferase (EC 2.6.1.21), no gene assigned.
- ATP + 2 D-Alanine -> ADP + Phosphate + H+ + Ala-Ala in the cytosol. D-AlanineD-Alanine ligase (ADP-forming) (EC 6.3.2.4), encoded by bin38.fa_assembly.RAST.CDS.867 and bin38.fa_assembly.RAST.CDS.867_mRNA.

TCA cycle
- NAD + Dihydrolipoamide <-> NADH + H+ + Lipoamide in the cytosol. Dihydrolipoamide:NAD+ oxidoreductase (EC 1.8.1.4), encoded by (bin38.fa_assembly.RAST.CDS.2245_mRNA and bin38.fa_assembly.RAST.CDS.2245) or (bin38.fa_assembly.RAST.CDS.1990_mRNA and bin38.fa_assembly.RAST.CDS.1990).

Lipopolysaccharide Biosynthesis / Recycling
- ADP-L-glycero-D-manno-heptose + glucosyl-glucosyl-galactosyl-glucosyl-inner core oligosaccharide lipid A <-> ADP + core oligosaccharide lipid A in the cytosol. heptosyltransferase IV (LPS core synthesis), encoded by bin38.fa_assembly.RAST.CDS.2516 and bin38.fa_assembly.RAST.CDS.2516_mRNA.

Nucleotide Metabolism
- AMP + Triphosphate <-> ADP + PPi in the cytosol. adenylate kinase (Inorganic triphosphate), encoded by bin38.fa_assembly.RAST.CDS.2747 and bin38.fa_assembly.RAST.CDS.2747_mRNA and bin38.fa_assembly.RAST.CDS.1702_mRNA and bin38.fa_assembly.RAST.CDS.1702.

Aminobenzoate degradation
- H2O + 4-Nitrophenyl phosphate -> Phosphate + PNP in the cytosol. 4-Nitrophenyl phosphate phosphohydrolase (EC 3.1.3.41, 3.1.3.2, 3.1.3.1), encoded by bin38.fa_assembly.RAST.CDS.3401 and bin38.fa_assembly.RAST.CDS.3401_mRNA and bin38.fa_assembly.RAST.CDS.2463_mRNA and bin38.fa_assembly.RAST.CDS.2463.

sedoheptulose bisphosphate bypass
- ATP + Sedoheptulose7-phosphate -> ADP + H+ + Sedoheptulose 1,7-bisphosphate in the cytosol. ATP:Sedoheptulose 7-phosphate 1-phosphotransferase (EC 2.7.1.11), encoded by bin38.fa_assembly.RAST.CDS.492 and bin38.fa_assembly.RAST.CDS.492_mRNA.

Nucleotide Salvage Pathway
- H2O + TTP -> PPi + 2 H+ + dTMP in the cytosol. Nucleoside triphosphate pyrophosphorylase (dttp) (EC 3.6.1.-), encoded by bin38.fa_assembly.RAST.CDS.2116 and bin38.fa_assembly.RAST.CDS.2116_mRNA.
- H2O + ATP + H+ -> NH3 + ITP in the cytosol. ATP aminohydrolase (EC 3.5.4.18), no gene assigned.

Sphingolipid metabolism
- L-Serine + H+ + Palmitoyl-CoA -> CoA + CO2 + 3-Dehydrosphinganine in the cytosol. Palmitoyl-CoA:L-serine C-palmitoyltransferase (decarboxylating) (EC 2.3.1.50), encoded by bin38.fa_assembly.RAST.CDS.3278_mRNA and bin38.fa_assembly.RAST.CDS.3278.

biotin biosynthesis I
- Malonyl-acyl-carrierprotein- + Malonyl-acp-methyl-ester <-> CO2 + ACP + 3-Ketoglutaryl-ACP-methyl-ester in the cytosol. 3-oxo-glutaryl-[acp] methyl ester synthase, encoded by bin38.fa_assembly.RAST.CDS.1850_mRNA and bin38.fa_assembly.RAST.CDS.1850.

pyruvate fermentation to acetate and lactate I
- NAD + CoA + Pyruvate <-> NADH + CO2 + Acetyl-CoA in the cytosol. pyruvate:NAD+ 2-oxidoreductase (CoA-acetylating) (EC 1.8.1.4, 2.3.1.12, 1.2.4.1, 1.2.1.-), encoded by bin38.fa_assembly.RAST.CDS.2245_mRNA and bin38.fa_assembly.RAST.CDS.2245.

S-methyl-5'-thioadenosine degradation III
- H2O + H+ + 5-Methylthioadenosine <-> NH3 + 5'-Deoxy-5'-methylthioinosine in the cytosol. S-methyl-5'-thioadenosine amidohydrolase (EC 3.5.4.31), encoded by bin38.fa_assembly.RAST.CDS.691 or bin38.fa_assembly.RAST.CDS.691.

superpathway of branched chain amino acid biosynthesis
- NADP + (2R)-2,3-dihydroxy-3-methylbutanoate <-> NADPH + H+ + (2S)-2-hydroxy-2-methyl-3-oxobutanoate in the cytosol. (R)-2,3-Dihydroxy-3-methylbutanoate:NADP+ oxidoreductase (isomerizing) (EC 1.1.1.86), encoded by bin38.fa_assembly.RAST.CDS.2423_mRNA and bin38.fa_assembly.RAST.CDS.2423.

ATP biosynthesis
- ADP [cytosol] + Phosphate [cytosol] + 4 H+ [extracellular space] <-> H2O [cytosol] + ATP [cytosol] + 3 H+ [cytosol]. F(1)-ATPase (EC 7.1.2.2, 3.6.3.14), encoded by bin38.fa_assembly.RAST.CDS.1342_mRNA and bin38.fa_assembly.RAST.CDS.1341 and bin38.fa_assembly.RAST.CDS.1343_mRNA and bin38.fa_assembly.RAST.CDS.1341_mRNA and bin38.fa_assembly.RAST.CDS.1343 and bin38.fa_assembly.RAST.CDS.1342.

molybdenum cofactor biosynthesis
- H+ + Molybdate + 5'-O-{[({[(5aR,8R,9aR)-2-amino-4-oxo-6-sulfanyl-7-sulfido-3,5,5a,8,9a,10-hexahydro-4H-pyrano[3,2-g]pteridin-8-yl]methoxy}phosphinato)oxy]phosphinato}adenosine -> H2O + AMP + Mo-molybdopterin in the cytosol. adenylyl-molybdopterin:molybdate molybdate transferase (AMP-forming) (EC 2.10.1.1), encoded by bin38.fa_assembly.RAST.CDS.772 and bin38.fa_assembly.RAST.CDS.772_mRNA.

ARG transport
- L-Arginine [extracellular space] + Ornithine [cytosol] <-> L-Arginine [cytosol] + Ornithine [extracellular space]. arginine/ornithine antiporter (periplasm), encoded by bin38.fa_assembly.RAST.CDS.275 and bin38.fa_assembly.RAST.CDS.275_mRNA.

methylerythritol phosphate pathway I
- H2O + 1-Hydroxy-2-methyl-2-butenyl 4-diphosphate + Oxidized-flavodoxins <-> 2 H+ + 2-C-methyl-D-erythritol2-4-cyclodiphosphate + Reduced-flavodoxins in the cytosol. [c0] (EC 1.17.7.3), encoded by bin38.fa_assembly.RAST.CDS.915 and bin38.fa_assembly.RAST.CDS.915_mRNA.

superpathway of fucose and rhamnose degradation
- 6-deoxy-alpha-L-galactopyranose <-> 6-deoxy-beta-L-galactopyranose in the cytosol. RXN0-5298 (EC 5.1.3.29, 5.1.3.-), encoded by bin38.fa_assembly.RAST.CDS.2819 and bin38.fa_assembly.RAST.CDS.2819_mRNA.

thioredoxin pathway
- NADP + Red-Thioredoxin <-> NADPH + H+ + Ox-Thioredoxin in the cytosol. NADPH-thioredoxin reductase (EC 1.8.1.9), encoded by bin38.fa_assembly.RAST.CDS.2415_mRNA and bin38.fa_assembly.RAST.CDS.2415.

thiazole biosynthesis I (facultative anaerobic bacteria)
- C15812 + Adenylated-ThiS-Proteins + 2 Reducedferredoxin -> AMP + Sulfur-Carrier-Proteins-ThiI + C-terminal Gly-NH-CH(2)-C(O)SH residue + 2 Oxidizedferredoxin in the cytosol. [c0], encoded by bin38.fa_assembly.RAST.CDS.1015_mRNA and bin38.fa_assembly.RAST.CDS.1015.

glycogen degradation I
- Phosphate + Maltotetraose <-> Glucose-1-phosphate + Amylotriose in the cytosol. maltodextrin phosphorylase (EC 2.4.1.1), encoded by bin38.fa_assembly.RAST.CDS.2 and bin38.fa_assembly.RAST.CDS.2_mRNA and bin38.fa_assembly.RAST.CDS.1665 and bin38.fa_assembly.RAST.CDS.1665_mRNA and bin38.fa_assembly.RAST.CDS.2504 and bin38.fa_assembly.RAST.CDS.2504_mRNA.

thiazole component of thiamine diphosphate biosynthesis I
- L-Cysteine + Sulfur-Carrier-Proteins-ThiI -> L-Alanine + C15812 in the cytosol. cysteine:[ThiI sulfur-carrier protein]-L-cysteine sulfurtransferase desulfurase, encoded by bin38.fa_assembly.RAST.CDS.385 and bin38.fa_assembly.RAST.CDS.385_mRNA.

Tryptophan metabolism
- 2-Amino-3-carboxymuconate semialdehyde -> H2O + Quinolinate in the cytosol. rxn02989, no gene assigned.

aminopropanol phosphate biosynthesis II
- H+ + L-2-Amino-acetoacetate -> CO2 + Aminoacetone in the cytosol. L-2-amino-3-oxobutanoate decarboxylation (spontaneous), no gene assigned.

Transport, Vacuolar
- CO2 [extracellular space] <-> CO2 [cytosol]. CO2 transporter via diffusion, no gene assigned.

L-lysine degradation VII
- H2O2 + 2-Oxo-6-aminocaproate -> H2O + CO2 + 5-Aminopentanoate in the cytosol. RXN-8243, no gene assigned.

Transport, Nuclear
- CoA [extracellular space] -> CoA [cytosol]. CoA transporter, no gene assigned.

superpathway of (Kdo)2-lipid A biosynthesis
- D-Ribulose5-phosphate -> D-Arabinose5-phosphate in the cytosol. D-arabinose-5-phosphate aldose-ketose-isomerase (EC 5.3.1.13), no gene assigned.

Threonine and Lysine Metabolism
- NADPH + NH3 + 2 H+ + tetrahydrodipicolinate -> NADP + meso-2,6-Diaminopimelate in the cytosol. diaminopimelate dehydrogenase, no gene assigned.

superpathway of phospholipid biosynthesis I (bacteria)
- Glycerol-3-phosphate + strcoa -> CoA + 1-octadecanoyl-sn-glycerol 3-phosphate in the cytosol. acyl-CoA:sn-glycerol-3-phosphate 1-O-acyltransferase (EC 2.3.1.15), no gene assigned.

Fatty acid oxidation
- Hexadecenoyl-CoA -> H+ + (2E)-Hexadecenoyl-CoA in the cytosol. hexadecenoyl-coa cis-trans isomerization (EC 5.3.3.8), no gene assigned.

Fatty Acid Metabolism
- 7 NADH + PPi + AMP + 8 Acetyl-CoA + 2 H+ + 6 FADH2 -> 7 H2O + ATP + 7 NAD + 8 CoA + 6 FAD + hexadecenoate in the cytosol. Fatty acid oxidation (n-C16:1), no gene assigned.